One subsystem of The Consensus Genome-Scale Metabolic Model of Yeast (SysBioChalmers/workshops), a genome-scale metabolic model of Saccharomyces cerevisiae S288C: 12 reactions and 12 genes.

reaction | equation | compartment | EC | gene rule | PMID
3,4-dihydroxy-2-butanone-4-phosphate synthase | D-ribulose 5-phosphate -> 2-hydroxy-3-oxobutyl phosphate + formate + H+ | cytoplasm | 4.1.99.12 | RIB3 [YDR487C] | -
riboflavin synthase | 2-hydroxy-3-oxobutyl phosphate + 5-amino-6-(D-ribitylamino)uracil -> 6,7-dimethyl-8-(1-D-ribityl)lumazine + 2 H2O + phosphate | cytoplasm | 2.5.1.78 | RIB4 [YOL143C] | -
riboflavin synthase | 2 6,7-dimethyl-8-(1-D-ribityl)lumazine -> 5-amino-6-(D-ribitylamino)uracil + riboflavin | cytoplasm | 2.5.1.9 | RIB5 [YBR256C] | -
riboflavin kinase | ATP + riboflavin -> ADP + FMN + H+ | cytoplasm | 2.7.1.26 | FMN1 [YDR236C] | -
FMN adenylyltransferase | ATP + FMN + H+ -> diphosphate + FAD | cytoplasm | 2.7.7.2 | FAD1 [YDL045C] | -
acid phosphatase (secreted) | FMN + H2O -> phosphate + riboflavin | extracellular | 3.1.3.2 | PHO5 [YBR093C] or PHO11 [YAR071W] or PHO3 [YBR092C] or PHO12 [YHR215W] | -
GTP cyclohydrolase II | GTP + 3 H2O -> 2,5-diamino-4-hydroxy-6-(5-phosphoribosylamino)pyrimidine + diphosphate + formate + 2 H+ | cytoplasm | 3.5.4.25 | RIB1 [YBL033C] | -
2,5-diamino-6-ribosylamino-4(3H)-pyrimidinone 5'-phosphate reductase (NADPH) | 2,5-diamino-4-hydroxy-6-(5-phosphoribosylamino)pyrimidine + H+ + NADPH -> 2,5-diamino-6-(5-phosphono)ribitylamino-4(3H)-pyrimidinone + NADP(+) | cytoplasm | 1.1.1.302 | RIB7 [YBR153W] | -
2,5-diamino-6-ribitylamino-4(3H)-pyrimidinone 5'-phosphate deaminase | 2,5-diamino-6-(5-phosphono)ribitylamino-4(3H)-pyrimidinone + H+ + H2O -> 5-amino-6-(5-phosphoribitylamino)uracil + ammonium | cytoplasm | 3.5.4.26, 5.4.99.28 | RIB2 [YOL066C] | -
riboflavin kinase | ATP + riboflavin -> ADP + FMN + H+ | mitochondrion | 2.7.1.26 | FMN1 [YDR236C] | -
thiamin diphosphatase | 2 H2O + TDP -> H+ + 2 phosphate + thiamine | extracellular | 3.1.3.2 | PHO3 [YBR092C] | -
thiamin phosphatase | H2O + TMP -> phosphate + thiamine | extracellular | 3.1.3.2 | PHO3 [YBR092C] | -

Genes: RIB2, RIB7, RIB3, PHO5, PHO11, PHO3, PHO12, FAD1, RIB1, FMN1, RIB4, RIB5

Subsystem: Riboflavin metabolism